Starch and sucrose metabolism in an organism or community that the file does not name
Subsystem of SRR9275132.asm1 (Gibbons-Lab/2021_microbiome_course_data), a genome-scale metabolic model of an organism or community that the file does not name. It holds 8 reactions and 8 genes.
The model file names no subsystems; reactions are grouped by the subsystem or pathway that their identifiers have in BiGG, VMH, KEGG or MetaCyc, so a group may be only a fragment of its pathway.

1. Beta-glucosidase, EC 3.2.1.21, 3.2.1.74
   Cellobiose + H2O ⇌ 2 D-Glucose  (cytosol)
   Genes: k141_919_17
   KEGG R00306, R06104; MetaNetX MNXR96241

2. Maltose 6  phosphate glucosidase, EC 3.2.1.122
   H2O + Maltose 6'-phosphate ⇌ D-Glucose 6-phosphate + D-Glucose  (cytosol)
   Rhea 20421, 20422; KEGG R00838, R06115; MetaNetX MNXR101336

3. Beta-glucoside kinase
   ATP + Cellobiose + H2O → ADP + D-Glucose 6-phosphate + D-Glucose + H+  (cytosol)
   Genes: k141_919_78
   MetaNetX MNXR96243

4. Alpha glucosidase, EC 3.2.1.20
   H2O + Maltose → 2 D-Glucose  (cytosol)
   Genes: k141_148_15 or k141_148_22 or k141_919_97
   KEGG R00028; MetaNetX MNXR101350

5. MNXR86162
   Maltose + Phosphate → H2O + Maltose 6'-phosphate  (cytosol)
   Genes: k141_610_6

6. PGMT_2
   Beta D Glucose 1 phosphate → D-Glucose 6-phosphate  (cytosol)
   Genes: k141_47_12

7. 1 4 alpha glucan branching enzyme  glyg4n   bglyg4n
   Glycogen 4 units linear glucan → Branching glycogen 4 units  (cytosol)
   Genes: k141_127_90

8. Glycogen debranching enzyme  bglyg4n   glyg4n
   Branching glycogen 4 units → Glycogen 4 units linear glucan  (cytosol)

Genes: k141_919_17, k141_919_78, k141_127_90, k141_148_15, k141_148_22, k141_919_97, k141_610_6, k141_47_12